One subsystem of SRR9274882.asm1 (Gibbons-Lab/2021_microbiome_course_data), a genome-scale metabolic model of an organism or community that the file does not name: 6 reactions and 3 genes.
The model file names no subsystems; reactions are grouped by the subsystem or pathway that their identifiers have in BiGG, VMH, KEGG or MetaCyc, so a group may be only a fragment of its pathway.

1. D-arabinitol transport in via proton symporter
   D-Arabitol [extracellular space] + H+ [extracellular space] → D-Arabitol [cytosol] + H+ [cytosol]
   Genes: k141_93_167

2. D-arabitol dehydrogenase, EC 1.1.1.11
   D-Arabitol + Nicotinamide adenine dinucleotide ⇌ H+ + Nicotinamide adenine dinucleotide - reduced + D-Xylulose  (cytosol)

3. Arabinose reductase, EC 1.1.1.2, 1.1.1.21
   L-Arabinose + H+ + Nicotinamide adenine dinucleotide phosphate - reduced → L Arabinitol + Nicotinamide adenine dinucleotide phosphate  (cytosol)
   Genes: k141_20_8 or k141_44_278

4. Ribitol transport in via proton symporter
   H+ [extracellular space] + Ribitol [extracellular space] → H+ [cytosol] + Ribitol [cytosol]
   Genes: k141_93_167

5. Ribitol dehydrogenase, EC 1.1.1.56
   Nicotinamide adenine dinucleotide + Ribitol ⇌ H+ + Nicotinamide adenine dinucleotide - reduced + D-Ribulose  (cytosol)

6. D-ribulokinase (D-ribulose), EC 2.7.1.16, 2.7.1.47
   ATP + D-Ribulose → ADP + H+ + D-Ribulose 5-phosphate  (cytosol)

Subsystem: Pentose and glucuronate interconversions